GCA_009680455.1 (dienerlab/2026_strain_course): L-arginine degradation X (arginine monooxygenase pathway)
Organism: an organism or community that the file does not name
10 reactions and 3 genes.

reaction | equation | compartment | EC | gene rule | PMID
Acetamide amidohydrolase | H2O + Acetamide => NH3 + Acetate | cytosol | 3.5.1.4 | WKRD01000013_1_4 | -
L-Arginine:oxygen 2-oxidoreductase (decarboxylating) | O2 + L-Arginine => H2O + CO2 + 4-Guanidinobutanamide | cytosol | 1.13.12.1 | WKRD01000001_1_383 or WKRD01000002_1_290 | -
4-Guanidinobutanamide amidohydrolase | H2O + 4-Guanidinobutanamide => NH3 + 4-Guanidinobutanoate | cytosol | 3.5.1.4 | WKRD01000013_1_4 | -
4-Guanidinobutanoate amidinohydrolase | H2O + 4-Guanidinobutanoate => Urea + GABA | cytosol | 3.5.3.7 | - | -
2-phenylacetamide amidohydrolase | H2O + H+ + 2-Phenylacetamide => NH3 + PACT | cytosol | 3.5.1.4 | WKRD01000013_1_4 | -
Indole-3-acetamide amidohydrolase | H2O + Indole-3-acetamide => NH3 + Indoleacetate | cytosol | 3.5.1.4 | WKRD01000013_1_4 | -
AMID5 | H2O + Acrylamide => NH3 + Acrylate | cytosol | 3.5.1.4 | WKRD01000013_1_4 | -
Acylamide aminohydrolase | H2O + Benzamide => NH3 + Benzoate | cytosol | 3.5.1.4 | WKRD01000013_1_4 | -
Monocarboxylic acid amide amidohydrolase | H2O + Monocarboxylic acid amide => NH3 + Carboxylic acid | cytosol | 3.5.1.4 | WKRD01000013_1_4 | -
Nicotinamidase | H2O + Nicotinamide => NH3 + Niacin | cytosol | 3.5.1.4 | WKRD01000013_1_4 | -

Genes: WKRD01000013_1_4, WKRD01000001_1_383, WKRD01000002_1_290